One subsystem of aa_id (SysBioChalmers/nomenclature-toolbox), a genome-scale metabolic model of an organism or community that the file does not name: 11 reactions and 5 genes.
The model file names no subsystems; reactions are grouped by the subsystem or pathway that their identifiers have in BiGG, VMH, KEGG or MetaCyc, so a group may be only a fragment of its pathway.

1. CoA:apo-[acyl-carrier-protein] pantetheinephosphotransferase, EC 2.7.8.-, 2.7.8.7
   CoA + apo-ACP <=> ACP + Adenosine 3-5-bisphosphate  (cytosol)
   Genes: kb|g.84.peg.1989

2. 5,10-Methylenetetrahydrofolate:3-methyl-2-oxobutanoate, EC 2.1.2.11
   H2O + 5-10-Methylenetetrahydrofolate + 3-Methyl-2-oxobutanoate => Tetrahydrofolate + 2-Dehydropantoate  (cytosol)
   Genes: unknown gene

3. Pantoate NADP 2 oxidoreductase, EC 1.1.1.169
   H+ + NADPH + 2-Dehydropantoate => NADP + Pantoate  (cytosol)
   Genes: unknown gene

4. Pantothenate amidohydrolase, EC 3.5.1.22
   Pantoate + beta-Alanine => H2O + PAN  (cytosol)
   Genes: unknown gene

5. ATP:pantothenate 4'-phosphotransferase, EC 2.7.1.33
   ATP + PAN <=> ADP + 4-phosphopantothenate  (cytosol)
   Genes: kb|g.84.peg.2177

6. phosphopantothenate-cysteine ligase, EC 6.3.2.5
   CTP + L-Cysteine + 4-phosphopantothenate => PPi + CMP + (R)-4'-Phosphopantothenoyl-L-cysteine  (cytosol)
   Genes: kb|g.84.peg.1161

7. N-[(R)-4'-Phosphopantothenoyl]-L-cysteine carboxy-lyase, EC 4.1.1.36
   H+ + (R)-4'-Phosphopantothenoyl-L-cysteine => CO2 + Phosphopantetheine  (cytosol)
   Genes: (kb|g.84.peg.1161) and (kb|g.84.peg.1161)

8. ATP:pantetheine-4'-phosphate adenylyltransferase, EC 2.7.7.3
   ATP + Phosphopantetheine <=> PPi + Dephospho-CoA  (cytosol)
   Genes: kb|g.84.peg.1857

9. ATP:dephospho-CoA 3'-phosphotransferase, EC 2.7.1.24
   ATP + Dephospho-CoA => ADP + CoA  (cytosol)
   Genes: kb|g.84.peg.796

10. [Acyl-carrier-protein] 4'-pantetheine-phosphohydrolase, EC 3.1.4.14
   Phosphopantetheine + apo-ACP => H2O + ACP  (cytosol)
   Genes: unknown gene

11. 4 Phosphopantothenate L cysteine ligase, EC 6.3.2.5, 6.3.2.51
   ATP + L-Cysteine + 4-phosphopantothenate => PPi + AMP + (R)-4'-Phosphopantothenoyl-L-cysteine  (cytosol)
   Genes: kb|g.84.peg.1161

Subsystem: Pantothenate and CoA biosynthesis